Reactions with no subsystem in an organism or community that the file does not name (part 489 of 494)
Subsystem of ME_matrix_GlcAer_WT (opencobra/cobratoolbox), a genome-scale metabolic model of an organism or community that the file does not name. It holds 61636 reactions.

- 8 GTP C10H12N5O14P3 + 16 H2O + tl_term_b4197_8_rib_cplx2 -> 8 EF-G.GDP + 8 EF-Tu.GDP + 8 RF2_mono_inact + 8 RF3_mono.GDP_inact + 8 Rrf_mono_inact + 8 ala1_tRNA + 8 b4197 [aa] + b4197_mRNA_2 + 8 GDP C10H12N5O11P2 + 24 H+ + 24 Phosphate + 8 rib_70. tl_term_b4197_8_rib_RF2_2, no gene assigned.
- 13 RF2_mono + 13 RF3_mono.GDP + 13 Rrf_mono + rib_70_elo2_b4198_13_cplx <-> tl_term_b4198_13_rib_cplx. tl_term_b4198_13_rib1, no gene assigned.
- 13 GTP C10H12N5O14P3 + 26 H2O + tl_term_b4198_13_rib_cplx -> 13 EF-G.GDP + 13 EF-Tu.GDP + 13 RF2_mono_inact + 13 RF3_mono.GDP_inact + 13 Rrf_mono_inact + 13 b4198 [aa] + b4198_mRNA_2 + 13 GDP C10H12N5O11P2 + 39 H+ + 13 lys1_tRNA + 39 Phosphate + 13 rib_70. tl_term_b4198_13_rib2, no gene assigned.
- b4198_mRNA_2 -> b4198_mRNA_1 + b4198_min_slack + b4198_max_slack. b4198_CONV2, no gene assigned.
- RF2_mono + RF3_mono.GDP + Rrf_mono + rib_70_elo2_b4198_1_cplx <-> tl_term_b4198_1_rib_cplx. tl_term_b4198_1_rib1, no gene assigned.
- GTP C10H12N5O14P3 + 2 H2O + tl_term_b4198_1_rib_cplx -> EF-G.GDP + EF-Tu.GDP + RF2_mono_inact + RF3_mono.GDP_inact + Rrf_mono_inact + b4198 [aa] + b4198_mRNA_2 + GDP C10H12N5O11P2 + 3 H+ + lys1_tRNA + 3 Phosphate + rib_70. tl_term_b4198_1_rib2, no gene assigned.
- 6 RF2_mono + 6 RF3_mono.GDP + 6 Rrf_mono + rib_70_elo2_b4198_6_cplx <-> tl_term_b4198_6_rib_cplx. tl_term_b4198_6_rib1, no gene assigned.
- 6 GTP C10H12N5O14P3 + 12 H2O + tl_term_b4198_6_rib_cplx -> 6 EF-G.GDP + 6 EF-Tu.GDP + 6 RF2_mono_inact + 6 RF3_mono.GDP_inact + 6 Rrf_mono_inact + 6 b4198 [aa] + b4198_mRNA_2 + 6 GDP C10H12N5O11P2 + 18 H+ + 6 lys1_tRNA + 18 Phosphate + 6 rib_70. tl_term_b4198_6_rib2, no gene assigned.
- RF1_mono + RF3_mono.GDP + Rrf_mono + rib_70_elo2_b4200_1_cplx <-> tl_term_b4200_1_rib_cplx. tl_term_b4200_1_rib1, no gene assigned.
- GTP C10H12N5O14P3 + 2 H2O + tl_term_b4200_1_rib_cplx -> EF-G.GDP + EF-Tu.GDP + RF1_mono_inact + RF3_mono.GDP_inact + Rrf_mono_inact + b4200 [aa] + b4200_mRNA_2 + GDP C10H12N5O11P2 + glu1_tRNA + 3 H+ + 3 Phosphate + rib_70. tl_term_b4200_1_rib2, no gene assigned.
- b4200_mRNA_2 -> b4200_mRNA_1 + b4200_min_slack + b4200_max_slack. b4200_CONV2, no gene assigned.
- RF2_mono + RF3_mono.GDP + Rrf_mono + rib_70_elo2_b4200_1_cplx <-> tl_term_b4200_1_rib_cplx2. tl_term_b4200_1_rib_RF2_1, no gene assigned.
- GTP C10H12N5O14P3 + 2 H2O + tl_term_b4200_1_rib_cplx2 -> EF-G.GDP + EF-Tu.GDP + RF2_mono_inact + RF3_mono.GDP_inact + Rrf_mono_inact + b4200 [aa] + b4200_mRNA_2 + GDP C10H12N5O11P2 + glu1_tRNA + 3 H+ + 3 Phosphate + rib_70. tl_term_b4200_1_rib_RF2_2, no gene assigned.
- 3 RF1_mono + 3 RF3_mono.GDP + 3 Rrf_mono + rib_70_elo2_b4200_3_cplx <-> tl_term_b4200_3_rib_cplx. tl_term_b4200_3_rib1, no gene assigned.
- 3 GTP C10H12N5O14P3 + 6 H2O + tl_term_b4200_3_rib_cplx -> 3 EF-G.GDP + 3 EF-Tu.GDP + 3 RF1_mono_inact + 3 RF3_mono.GDP_inact + 3 Rrf_mono_inact + 3 b4200 [aa] + b4200_mRNA_2 + 3 GDP C10H12N5O11P2 + 3 glu1_tRNA + 9 H+ + 9 Phosphate + 3 rib_70. tl_term_b4200_3_rib2, no gene assigned.
- 3 RF2_mono + 3 RF3_mono.GDP + 3 Rrf_mono + rib_70_elo2_b4200_3_cplx <-> tl_term_b4200_3_rib_cplx2. tl_term_b4200_3_rib_RF2_1, no gene assigned.
- 3 GTP C10H12N5O14P3 + 6 H2O + tl_term_b4200_3_rib_cplx2 -> 3 EF-G.GDP + 3 EF-Tu.GDP + 3 RF2_mono_inact + 3 RF3_mono.GDP_inact + 3 Rrf_mono_inact + 3 b4200 [aa] + b4200_mRNA_2 + 3 GDP C10H12N5O11P2 + 3 glu1_tRNA + 9 H+ + 9 Phosphate + 3 rib_70. tl_term_b4200_3_rib_RF2_2, no gene assigned.
- 7 RF1_mono + 7 RF3_mono.GDP + 7 Rrf_mono + rib_70_elo2_b4200_7_cplx <-> tl_term_b4200_7_rib_cplx. tl_term_b4200_7_rib1, no gene assigned.
- 7 GTP C10H12N5O14P3 + 14 H2O + tl_term_b4200_7_rib_cplx -> 7 EF-G.GDP + 7 EF-Tu.GDP + 7 RF1_mono_inact + 7 RF3_mono.GDP_inact + 7 Rrf_mono_inact + 7 b4200 [aa] + b4200_mRNA_2 + 7 GDP C10H12N5O11P2 + 7 glu1_tRNA + 21 H+ + 21 Phosphate + 7 rib_70. tl_term_b4200_7_rib2, no gene assigned.
- 7 RF2_mono + 7 RF3_mono.GDP + 7 Rrf_mono + rib_70_elo2_b4200_7_cplx <-> tl_term_b4200_7_rib_cplx2. tl_term_b4200_7_rib_RF2_1, no gene assigned.
- 7 GTP C10H12N5O14P3 + 14 H2O + tl_term_b4200_7_rib_cplx2 -> 7 EF-G.GDP + 7 EF-Tu.GDP + 7 RF2_mono_inact + 7 RF3_mono.GDP_inact + 7 Rrf_mono_inact + 7 b4200 [aa] + b4200_mRNA_2 + 7 GDP C10H12N5O11P2 + 7 glu1_tRNA + 21 H+ + 21 Phosphate + 7 rib_70. tl_term_b4200_7_rib_RF2_2, no gene assigned.
- RF2_mono + RF3_mono.GDP + Rrf_mono + rib_70_elo2_b4201_1_cplx <-> tl_term_b4201_1_rib_cplx. tl_term_b4201_1_rib1, no gene assigned.
- GTP C10H12N5O14P3 + 2 H2O + tl_term_b4201_1_rib_cplx -> EF-G.GDP + EF-Tu.GDP + RF2_mono_inact + RF3_mono.GDP_inact + Rrf_mono_inact + asp1_tRNA + b4201 [aa] + b4201_mRNA_2 + GDP C10H12N5O11P2 + 3 H+ + 3 Phosphate + rib_70. tl_term_b4201_1_rib2, no gene assigned.
- b4201_mRNA_2 -> b4201_mRNA_1 + b4201_min_slack + b4201_max_slack. b4201_CONV2, no gene assigned.
- 3 RF2_mono + 3 RF3_mono.GDP + 3 Rrf_mono + rib_70_elo2_b4201_3_cplx <-> tl_term_b4201_3_rib_cplx. tl_term_b4201_3_rib1, no gene assigned.
- 3 GTP C10H12N5O14P3 + 6 H2O + tl_term_b4201_3_rib_cplx -> 3 EF-G.GDP + 3 EF-Tu.GDP + 3 RF2_mono_inact + 3 RF3_mono.GDP_inact + 3 Rrf_mono_inact + 3 asp1_tRNA + 3 b4201 [aa] + b4201_mRNA_2 + 3 GDP C10H12N5O11P2 + 9 H+ + 9 Phosphate + 3 rib_70. tl_term_b4201_3_rib2, no gene assigned.
- 6 RF2_mono + 6 RF3_mono.GDP + 6 Rrf_mono + rib_70_elo2_b4201_6_cplx <-> tl_term_b4201_6_rib_cplx. tl_term_b4201_6_rib1, no gene assigned.
- 6 GTP C10H12N5O14P3 + 12 H2O + tl_term_b4201_6_rib_cplx -> 6 EF-G.GDP + 6 EF-Tu.GDP + 6 RF2_mono_inact + 6 RF3_mono.GDP_inact + 6 Rrf_mono_inact + 6 asp1_tRNA + 6 b4201 [aa] + b4201_mRNA_2 + 6 GDP C10H12N5O11P2 + 18 H+ + 18 Phosphate + 6 rib_70. tl_term_b4201_6_rib2, no gene assigned.
- RF1_mono + RF3_mono.GDP + Rrf_mono + rib_70_elo2_b4202_1_cplx <-> tl_term_b4202_1_rib_cplx. tl_term_b4202_1_rib1, no gene assigned.
- GTP C10H12N5O14P3 + 2 H2O + tl_term_b4202_1_rib_cplx -> EF-G.GDP + EF-Tu.GDP + RF1_mono_inact + RF3_mono.GDP_inact + Rrf_mono_inact + b4202 [aa] + b4202_mRNA_2 + GDP C10H12N5O11P2 + gln1_tRNA + 3 H+ + 3 Phosphate + rib_70. tl_term_b4202_1_rib2, no gene assigned.
- b4202_mRNA_2 -> b4202_mRNA_1 + b4202_min_slack + b4202_max_slack. b4202_CONV2, no gene assigned.
- RF2_mono + RF3_mono.GDP + Rrf_mono + rib_70_elo2_b4202_1_cplx <-> tl_term_b4202_1_rib_cplx2. tl_term_b4202_1_rib_RF2_1, no gene assigned.
- GTP C10H12N5O14P3 + 2 H2O + tl_term_b4202_1_rib_cplx2 -> EF-G.GDP + EF-Tu.GDP + RF2_mono_inact + RF3_mono.GDP_inact + Rrf_mono_inact + b4202 [aa] + b4202_mRNA_2 + GDP C10H12N5O11P2 + gln1_tRNA + 3 H+ + 3 Phosphate + rib_70. tl_term_b4202_1_rib_RF2_2, no gene assigned.
- 2 RF1_mono + 2 RF3_mono.GDP + 2 Rrf_mono + rib_70_elo2_b4202_2_cplx <-> tl_term_b4202_2_rib_cplx. tl_term_b4202_2_rib1, no gene assigned.
- 2 GTP C10H12N5O14P3 + 4 H2O + tl_term_b4202_2_rib_cplx -> 2 EF-G.GDP + 2 EF-Tu.GDP + 2 RF1_mono_inact + 2 RF3_mono.GDP_inact + 2 Rrf_mono_inact + 2 b4202 [aa] + b4202_mRNA_2 + 2 GDP C10H12N5O11P2 + 2 gln1_tRNA + 6 H+ + 6 Phosphate + 2 rib_70. tl_term_b4202_2_rib2, no gene assigned.
- 2 RF2_mono + 2 RF3_mono.GDP + 2 Rrf_mono + rib_70_elo2_b4202_2_cplx <-> tl_term_b4202_2_rib_cplx2. tl_term_b4202_2_rib_RF2_1, no gene assigned.
- 2 GTP C10H12N5O14P3 + 4 H2O + tl_term_b4202_2_rib_cplx2 -> 2 EF-G.GDP + 2 EF-Tu.GDP + 2 RF2_mono_inact + 2 RF3_mono.GDP_inact + 2 Rrf_mono_inact + 2 b4202 [aa] + b4202_mRNA_2 + 2 GDP C10H12N5O11P2 + 2 gln1_tRNA + 6 H+ + 6 Phosphate + 2 rib_70. tl_term_b4202_2_rib_RF2_2, no gene assigned.
- 4 RF1_mono + 4 RF3_mono.GDP + 4 Rrf_mono + rib_70_elo2_b4202_4_cplx <-> tl_term_b4202_4_rib_cplx. tl_term_b4202_4_rib1, no gene assigned.
- 4 GTP C10H12N5O14P3 + 8 H2O + tl_term_b4202_4_rib_cplx -> 4 EF-G.GDP + 4 EF-Tu.GDP + 4 RF1_mono_inact + 4 RF3_mono.GDP_inact + 4 Rrf_mono_inact + 4 b4202 [aa] + b4202_mRNA_2 + 4 GDP C10H12N5O11P2 + 4 gln1_tRNA + 12 H+ + 12 Phosphate + 4 rib_70. tl_term_b4202_4_rib2, no gene assigned.
- 4 RF2_mono + 4 RF3_mono.GDP + 4 Rrf_mono + rib_70_elo2_b4202_4_cplx <-> tl_term_b4202_4_rib_cplx2. tl_term_b4202_4_rib_RF2_1, no gene assigned.
- 4 GTP C10H12N5O14P3 + 8 H2O + tl_term_b4202_4_rib_cplx2 -> 4 EF-G.GDP + 4 EF-Tu.GDP + 4 RF2_mono_inact + 4 RF3_mono.GDP_inact + 4 Rrf_mono_inact + 4 b4202 [aa] + b4202_mRNA_2 + 4 GDP C10H12N5O11P2 + 4 gln1_tRNA + 12 H+ + 12 Phosphate + 4 rib_70. tl_term_b4202_4_rib_RF2_2, no gene assigned.
- RF1_mono + RF3_mono.GDP + Rrf_mono + rib_70_elo2_b4203_1_cplx <-> tl_term_b4203_1_rib_cplx. tl_term_b4203_1_rib1, no gene assigned.
- GTP C10H12N5O14P3 + 2 H2O + tl_term_b4203_1_rib_cplx -> EF-G.GDP + EF-Tu.GDP + RF1_mono_inact + RF3_mono.GDP_inact + Rrf_mono_inact + b4203 [aa] + b4203_mRNA_2 + GDP C10H12N5O11P2 + glu1_tRNA + 3 H+ + 3 Phosphate + rib_70. tl_term_b4203_1_rib2, no gene assigned.
- b4203_mRNA_2 -> b4203_mRNA_1 + b4203_min_slack + b4203_max_slack. b4203_CONV2, no gene assigned.
- RF2_mono + RF3_mono.GDP + Rrf_mono + rib_70_elo2_b4203_1_cplx <-> tl_term_b4203_1_rib_cplx2. tl_term_b4203_1_rib_RF2_1, no gene assigned.
- GTP C10H12N5O14P3 + 2 H2O + tl_term_b4203_1_rib_cplx2 -> EF-G.GDP + EF-Tu.GDP + RF2_mono_inact + RF3_mono.GDP_inact + Rrf_mono_inact + b4203 [aa] + b4203_mRNA_2 + GDP C10H12N5O11P2 + glu1_tRNA + 3 H+ + 3 Phosphate + rib_70. tl_term_b4203_1_rib_RF2_2, no gene assigned.
- 4 RF1_mono + 4 RF3_mono.GDP + 4 Rrf_mono + rib_70_elo2_b4203_4_cplx <-> tl_term_b4203_4_rib_cplx. tl_term_b4203_4_rib1, no gene assigned.
- 4 GTP C10H12N5O14P3 + 8 H2O + tl_term_b4203_4_rib_cplx -> 4 EF-G.GDP + 4 EF-Tu.GDP + 4 RF1_mono_inact + 4 RF3_mono.GDP_inact + 4 Rrf_mono_inact + 4 b4203 [aa] + b4203_mRNA_2 + 4 GDP C10H12N5O11P2 + 4 glu1_tRNA + 12 H+ + 12 Phosphate + 4 rib_70. tl_term_b4203_4_rib2, no gene assigned.
- 4 RF2_mono + 4 RF3_mono.GDP + 4 Rrf_mono + rib_70_elo2_b4203_4_cplx <-> tl_term_b4203_4_rib_cplx2. tl_term_b4203_4_rib_RF2_1, no gene assigned.
- 4 GTP C10H12N5O14P3 + 8 H2O + tl_term_b4203_4_rib_cplx2 -> 4 EF-G.GDP + 4 EF-Tu.GDP + 4 RF2_mono_inact + 4 RF3_mono.GDP_inact + 4 Rrf_mono_inact + 4 b4203 [aa] + b4203_mRNA_2 + 4 GDP C10H12N5O11P2 + 4 glu1_tRNA + 12 H+ + 12 Phosphate + 4 rib_70. tl_term_b4203_4_rib_RF2_2, no gene assigned.
- 8 RF1_mono + 8 RF3_mono.GDP + 8 Rrf_mono + rib_70_elo2_b4203_8_cplx <-> tl_term_b4203_8_rib_cplx. tl_term_b4203_8_rib1, no gene assigned.
- 8 GTP C10H12N5O14P3 + 16 H2O + tl_term_b4203_8_rib_cplx -> 8 EF-G.GDP + 8 EF-Tu.GDP + 8 RF1_mono_inact + 8 RF3_mono.GDP_inact + 8 Rrf_mono_inact + 8 b4203 [aa] + b4203_mRNA_2 + 8 GDP C10H12N5O11P2 + 8 glu1_tRNA + 24 H+ + 24 Phosphate + 8 rib_70. tl_term_b4203_8_rib2, no gene assigned.
- 8 RF2_mono + 8 RF3_mono.GDP + 8 Rrf_mono + rib_70_elo2_b4203_8_cplx <-> tl_term_b4203_8_rib_cplx2. tl_term_b4203_8_rib_RF2_1, no gene assigned.
- 8 GTP C10H12N5O14P3 + 16 H2O + tl_term_b4203_8_rib_cplx2 -> 8 EF-G.GDP + 8 EF-Tu.GDP + 8 RF2_mono_inact + 8 RF3_mono.GDP_inact + 8 Rrf_mono_inact + 8 b4203 [aa] + b4203_mRNA_2 + 8 GDP C10H12N5O11P2 + 8 glu1_tRNA + 24 H+ + 24 Phosphate + 8 rib_70. tl_term_b4203_8_rib_RF2_2, no gene assigned.
- 13 RF1_mono + 13 RF3_mono.GDP + 13 Rrf_mono + rib_70_elo2_b4208_13_cplx <-> tl_term_b4208_13_rib_cplx. tl_term_b4208_13_rib1, no gene assigned.
- 13 GTP C10H12N5O14P3 + 26 H2O + tl_term_b4208_13_rib_cplx -> 13 EF-G.GDP + 13 EF-Tu.GDP + 13 RF1_mono_inact + 13 RF3_mono.GDP_inact + 13 Rrf_mono_inact + 13 b4208 [aa] + b4208_mRNA_2 + 13 GDP C10H12N5O11P2 + 39 H+ + 13 lys1_tRNA + 39 Phosphate + 13 rib_70. tl_term_b4208_13_rib2, no gene assigned.
- b4208_mRNA_2 -> b4208_mRNA_1 + b4208_min_slack + b4208_max_slack. b4208_CONV2, no gene assigned.
- 13 RF2_mono + 13 RF3_mono.GDP + 13 Rrf_mono + rib_70_elo2_b4208_13_cplx <-> tl_term_b4208_13_rib_cplx2. tl_term_b4208_13_rib_RF2_1, no gene assigned.
- 13 GTP C10H12N5O14P3 + 26 H2O + tl_term_b4208_13_rib_cplx2 -> 13 EF-G.GDP + 13 EF-Tu.GDP + 13 RF2_mono_inact + 13 RF3_mono.GDP_inact + 13 Rrf_mono_inact + 13 b4208 [aa] + b4208_mRNA_2 + 13 GDP C10H12N5O11P2 + 39 H+ + 13 lys1_tRNA + 39 Phosphate + 13 rib_70. tl_term_b4208_13_rib_RF2_2, no gene assigned.
- RF1_mono + RF3_mono.GDP + Rrf_mono + rib_70_elo2_b4208_1_cplx <-> tl_term_b4208_1_rib_cplx. tl_term_b4208_1_rib1, no gene assigned.
- GTP C10H12N5O14P3 + 2 H2O + tl_term_b4208_1_rib_cplx -> EF-G.GDP + EF-Tu.GDP + RF1_mono_inact + RF3_mono.GDP_inact + Rrf_mono_inact + b4208 [aa] + b4208_mRNA_2 + GDP C10H12N5O11P2 + 3 H+ + lys1_tRNA + 3 Phosphate + rib_70. tl_term_b4208_1_rib2, no gene assigned.
- RF2_mono + RF3_mono.GDP + Rrf_mono + rib_70_elo2_b4208_1_cplx <-> tl_term_b4208_1_rib_cplx2. tl_term_b4208_1_rib_RF2_1, no gene assigned.
- GTP C10H12N5O14P3 + 2 H2O + tl_term_b4208_1_rib_cplx2 -> EF-G.GDP + EF-Tu.GDP + RF2_mono_inact + RF3_mono.GDP_inact + Rrf_mono_inact + b4208 [aa] + b4208_mRNA_2 + GDP C10H12N5O11P2 + 3 H+ + lys1_tRNA + 3 Phosphate + rib_70. tl_term_b4208_1_rib_RF2_2, no gene assigned.
- 27 RF1_mono + 27 RF3_mono.GDP + 27 Rrf_mono + rib_70_elo2_b4208_27_cplx <-> tl_term_b4208_27_rib_cplx. tl_term_b4208_27_rib1, no gene assigned.
- 27 GTP C10H12N5O14P3 + 54 H2O + tl_term_b4208_27_rib_cplx -> 27 EF-G.GDP + 27 EF-Tu.GDP + 27 RF1_mono_inact + 27 RF3_mono.GDP_inact + 27 Rrf_mono_inact + 27 b4208 [aa] + b4208_mRNA_2 + 27 GDP C10H12N5O11P2 + 81 H+ + 27 lys1_tRNA + 81 Phosphate + 27 rib_70. tl_term_b4208_27_rib2, no gene assigned.
- 27 RF2_mono + 27 RF3_mono.GDP + 27 Rrf_mono + rib_70_elo2_b4208_27_cplx <-> tl_term_b4208_27_rib_cplx2. tl_term_b4208_27_rib_RF2_1, no gene assigned.
- 27 GTP C10H12N5O14P3 + 54 H2O + tl_term_b4208_27_rib_cplx2 -> 27 EF-G.GDP + 27 EF-Tu.GDP + 27 RF2_mono_inact + 27 RF3_mono.GDP_inact + 27 Rrf_mono_inact + 27 b4208 [aa] + b4208_mRNA_2 + 27 GDP C10H12N5O11P2 + 81 H+ + 27 lys1_tRNA + 81 Phosphate + 27 rib_70. tl_term_b4208_27_rib_RF2_2, no gene assigned.
- 19 RF1_mono + 19 RF3_mono.GDP + 19 Rrf_mono + rib_70_elo2_b4213_19_cplx <-> tl_term_b4213_19_rib_cplx. tl_term_b4213_19_rib1, no gene assigned.
- 19 GTP C10H12N5O14P3 + 38 H2O + tl_term_b4213_19_rib_cplx -> 19 EF-G.GDP + 19 EF-Tu.GDP + 19 RF1_mono_inact + 19 RF3_mono.GDP_inact + 19 Rrf_mono_inact + 19 b4213 [aa] + b4213_mRNA_2 + 19 GDP C10H12N5O11P2 + 57 H+ + 19 lys1_tRNA + 57 Phosphate + 19 rib_70. tl_term_b4213_19_rib2, no gene assigned.
- b4213_mRNA_2 -> b4213_mRNA_1 + b4213_min_slack + b4213_max_slack. b4213_CONV2, no gene assigned.
- 19 RF2_mono + 19 RF3_mono.GDP + 19 Rrf_mono + rib_70_elo2_b4213_19_cplx <-> tl_term_b4213_19_rib_cplx2. tl_term_b4213_19_rib_RF2_1, no gene assigned.
- 19 GTP C10H12N5O14P3 + 38 H2O + tl_term_b4213_19_rib_cplx2 -> 19 EF-G.GDP + 19 EF-Tu.GDP + 19 RF2_mono_inact + 19 RF3_mono.GDP_inact + 19 Rrf_mono_inact + 19 b4213 [aa] + b4213_mRNA_2 + 19 GDP C10H12N5O11P2 + 57 H+ + 19 lys1_tRNA + 57 Phosphate + 19 rib_70. tl_term_b4213_19_rib_RF2_2, no gene assigned.
- RF1_mono + RF3_mono.GDP + Rrf_mono + rib_70_elo2_b4213_1_cplx <-> tl_term_b4213_1_rib_cplx. tl_term_b4213_1_rib1, no gene assigned.
- GTP C10H12N5O14P3 + 2 H2O + tl_term_b4213_1_rib_cplx -> EF-G.GDP + EF-Tu.GDP + RF1_mono_inact + RF3_mono.GDP_inact + Rrf_mono_inact + b4213 [aa] + b4213_mRNA_2 + GDP C10H12N5O11P2 + 3 H+ + lys1_tRNA + 3 Phosphate + rib_70. tl_term_b4213_1_rib2, no gene assigned.
- RF2_mono + RF3_mono.GDP + Rrf_mono + rib_70_elo2_b4213_1_cplx <-> tl_term_b4213_1_rib_cplx2. tl_term_b4213_1_rib_RF2_1, no gene assigned.
- GTP C10H12N5O14P3 + 2 H2O + tl_term_b4213_1_rib_cplx2 -> EF-G.GDP + EF-Tu.GDP + RF2_mono_inact + RF3_mono.GDP_inact + Rrf_mono_inact + b4213 [aa] + b4213_mRNA_2 + GDP C10H12N5O11P2 + 3 H+ + lys1_tRNA + 3 Phosphate + rib_70. tl_term_b4213_1_rib_RF2_2, no gene assigned.
- 38 RF1_mono + 38 RF3_mono.GDP + 38 Rrf_mono + rib_70_elo2_b4213_38_cplx <-> tl_term_b4213_38_rib_cplx. tl_term_b4213_38_rib1, no gene assigned.
- 38 GTP C10H12N5O14P3 + 76 H2O + tl_term_b4213_38_rib_cplx -> 38 EF-G.GDP + 38 EF-Tu.GDP + 38 RF1_mono_inact + 38 RF3_mono.GDP_inact + 38 Rrf_mono_inact + 38 b4213 [aa] + b4213_mRNA_2 + 38 GDP C10H12N5O11P2 + 114 H+ + 38 lys1_tRNA + 114 Phosphate + 38 rib_70. tl_term_b4213_38_rib2, no gene assigned.
- 38 RF2_mono + 38 RF3_mono.GDP + 38 Rrf_mono + rib_70_elo2_b4213_38_cplx <-> tl_term_b4213_38_rib_cplx2. tl_term_b4213_38_rib_RF2_1, no gene assigned.
- 38 GTP C10H12N5O14P3 + 76 H2O + tl_term_b4213_38_rib_cplx2 -> 38 EF-G.GDP + 38 EF-Tu.GDP + 38 RF2_mono_inact + 38 RF3_mono.GDP_inact + 38 Rrf_mono_inact + 38 b4213 [aa] + b4213_mRNA_2 + 38 GDP C10H12N5O11P2 + 114 H+ + 38 lys1_tRNA + 114 Phosphate + 38 rib_70. tl_term_b4213_38_rib_RF2_2, no gene assigned.
- 12 RF2_mono + 12 RF3_mono.GDP + 12 Rrf_mono + rib_70_elo2_b4219_12_cplx <-> tl_term_b4219_12_rib_cplx. tl_term_b4219_12_rib1, no gene assigned.
- 12 GTP C10H12N5O14P3 + 24 H2O + tl_term_b4219_12_rib_cplx -> 12 EF-G.GDP + 12 EF-Tu.GDP + 12 RF2_mono_inact + 12 RF3_mono.GDP_inact + 12 Rrf_mono_inact + 12 ala1_tRNA + 12 b4219 [aa] + b4219_mRNA_2 + 12 GDP C10H12N5O11P2 + 36 H+ + 36 Phosphate + 12 rib_70. tl_term_b4219_12_rib2, no gene assigned.
- b4219_mRNA_2 -> b4219_mRNA_1 + b4219_min_slack + b4219_max_slack. b4219_CONV2, no gene assigned.
- RF2_mono + RF3_mono.GDP + Rrf_mono + rib_70_elo2_b4219_1_cplx <-> tl_term_b4219_1_rib_cplx. tl_term_b4219_1_rib1, no gene assigned.
- GTP C10H12N5O14P3 + 2 H2O + tl_term_b4219_1_rib_cplx -> EF-G.GDP + EF-Tu.GDP + RF2_mono_inact + RF3_mono.GDP_inact + Rrf_mono_inact + ala1_tRNA + b4219 [aa] + b4219_mRNA_2 + GDP C10H12N5O11P2 + 3 H+ + 3 Phosphate + rib_70. tl_term_b4219_1_rib2, no gene assigned.
- 6 RF2_mono + 6 RF3_mono.GDP + 6 Rrf_mono + rib_70_elo2_b4219_6_cplx <-> tl_term_b4219_6_rib_cplx. tl_term_b4219_6_rib1, no gene assigned.
- 6 GTP C10H12N5O14P3 + 12 H2O + tl_term_b4219_6_rib_cplx -> 6 EF-G.GDP + 6 EF-Tu.GDP + 6 RF2_mono_inact + 6 RF3_mono.GDP_inact + 6 Rrf_mono_inact + 6 ala1_tRNA + 6 b4219 [aa] + b4219_mRNA_2 + 6 GDP C10H12N5O11P2 + 18 H+ + 18 Phosphate + 6 rib_70. tl_term_b4219_6_rib2, no gene assigned.
- 10 RF1_mono + 10 RF3_mono.GDP + 10 Rrf_mono + rib_70_elo2_b4226_10_cplx <-> tl_term_b4226_10_rib_cplx. tl_term_b4226_10_rib1, no gene assigned.
- 10 GTP C10H12N5O14P3 + 20 H2O + tl_term_b4226_10_rib_cplx -> 10 EF-G.GDP + 10 EF-Tu.GDP + 10 RF1_mono_inact + 10 RF3_mono.GDP_inact + 10 Rrf_mono_inact + 10 b4226 [aa] + b4226_mRNA_2 + 10 GDP C10H12N5O11P2 + 30 H+ + 10 lys1_tRNA + 30 Phosphate + 10 rib_70. tl_term_b4226_10_rib2, no gene assigned.
- b4226_mRNA_2 -> b4226_mRNA_1 + b4226_min_slack + b4226_max_slack. b4226_CONV2, no gene assigned.
- 10 RF2_mono + 10 RF3_mono.GDP + 10 Rrf_mono + rib_70_elo2_b4226_10_cplx <-> tl_term_b4226_10_rib_cplx2. tl_term_b4226_10_rib_RF2_1, no gene assigned.
- 10 GTP C10H12N5O14P3 + 20 H2O + tl_term_b4226_10_rib_cplx2 -> 10 EF-G.GDP + 10 EF-Tu.GDP + 10 RF2_mono_inact + 10 RF3_mono.GDP_inact + 10 Rrf_mono_inact + 10 b4226 [aa] + b4226_mRNA_2 + 10 GDP C10H12N5O11P2 + 30 H+ + 10 lys1_tRNA + 30 Phosphate + 10 rib_70. tl_term_b4226_10_rib_RF2_2, no gene assigned.
- RF1_mono + RF3_mono.GDP + Rrf_mono + rib_70_elo2_b4226_1_cplx <-> tl_term_b4226_1_rib_cplx. tl_term_b4226_1_rib1, no gene assigned.
- GTP C10H12N5O14P3 + 2 H2O + tl_term_b4226_1_rib_cplx -> EF-G.GDP + EF-Tu.GDP + RF1_mono_inact + RF3_mono.GDP_inact + Rrf_mono_inact + b4226 [aa] + b4226_mRNA_2 + GDP C10H12N5O11P2 + 3 H+ + lys1_tRNA + 3 Phosphate + rib_70. tl_term_b4226_1_rib2, no gene assigned.
- RF2_mono + RF3_mono.GDP + Rrf_mono + rib_70_elo2_b4226_1_cplx <-> tl_term_b4226_1_rib_cplx2. tl_term_b4226_1_rib_RF2_1, no gene assigned.
- GTP C10H12N5O14P3 + 2 H2O + tl_term_b4226_1_rib_cplx2 -> EF-G.GDP + EF-Tu.GDP + RF2_mono_inact + RF3_mono.GDP_inact + Rrf_mono_inact + b4226 [aa] + b4226_mRNA_2 + GDP C10H12N5O11P2 + 3 H+ + lys1_tRNA + 3 Phosphate + rib_70. tl_term_b4226_1_rib_RF2_2, no gene assigned.
- 5 RF1_mono + 5 RF3_mono.GDP + 5 Rrf_mono + rib_70_elo2_b4226_5_cplx <-> tl_term_b4226_5_rib_cplx. tl_term_b4226_5_rib1, no gene assigned.
- 5 GTP C10H12N5O14P3 + 10 H2O + tl_term_b4226_5_rib_cplx -> 5 EF-G.GDP + 5 EF-Tu.GDP + 5 RF1_mono_inact + 5 RF3_mono.GDP_inact + 5 Rrf_mono_inact + 5 b4226 [aa] + b4226_mRNA_2 + 5 GDP C10H12N5O11P2 + 15 H+ + 5 lys1_tRNA + 15 Phosphate + 5 rib_70. tl_term_b4226_5_rib2, no gene assigned.
- 5 RF2_mono + 5 RF3_mono.GDP + 5 Rrf_mono + rib_70_elo2_b4226_5_cplx <-> tl_term_b4226_5_rib_cplx2. tl_term_b4226_5_rib_RF2_1, no gene assigned.
- 5 GTP C10H12N5O14P3 + 10 H2O + tl_term_b4226_5_rib_cplx2 -> 5 EF-G.GDP + 5 EF-Tu.GDP + 5 RF2_mono_inact + 5 RF3_mono.GDP_inact + 5 Rrf_mono_inact + 5 b4226 [aa] + b4226_mRNA_2 + 5 GDP C10H12N5O11P2 + 15 H+ + 5 lys1_tRNA + 15 Phosphate + 5 rib_70. tl_term_b4226_5_rib_RF2_2, no gene assigned.
- 18 RF1_mono + 18 RF3_mono.GDP + 18 Rrf_mono + rib_70_elo2_b4227_18_cplx <-> tl_term_b4227_18_rib_cplx. tl_term_b4227_18_rib1, no gene assigned.
- 18 GTP C10H12N5O14P3 + 36 H2O + tl_term_b4227_18_rib_cplx -> 18 EF-G.GDP + 18 EF-Tu.GDP + 18 RF1_mono_inact + 18 RF3_mono.GDP_inact + 18 Rrf_mono_inact + 18 b4227 [aa] + b4227_mRNA_2 + 18 GDP C10H12N5O11P2 + 54 H+ + 54 Phosphate + 18 rib_70 + 18 tyr1_tRNA. tl_term_b4227_18_rib2, no gene assigned.
- b4227_mRNA_2 -> b4227_mRNA_1 + b4227_min_slack + b4227_max_slack. b4227_CONV2, no gene assigned.
- RF1_mono + RF3_mono.GDP + Rrf_mono + rib_70_elo2_b4227_1_cplx <-> tl_term_b4227_1_rib_cplx. tl_term_b4227_1_rib1, no gene assigned.
- GTP C10H12N5O14P3 + 2 H2O + tl_term_b4227_1_rib_cplx -> EF-G.GDP + EF-Tu.GDP + RF1_mono_inact + RF3_mono.GDP_inact + Rrf_mono_inact + b4227 [aa] + b4227_mRNA_2 + GDP C10H12N5O11P2 + 3 H+ + 3 Phosphate + rib_70 + tyr1_tRNA. tl_term_b4227_1_rib2, no gene assigned.
- 9 RF1_mono + 9 RF3_mono.GDP + 9 Rrf_mono + rib_70_elo2_b4227_9_cplx <-> tl_term_b4227_9_rib_cplx. tl_term_b4227_9_rib1, no gene assigned.
- 9 GTP C10H12N5O14P3 + 18 H2O + tl_term_b4227_9_rib_cplx -> 9 EF-G.GDP + 9 EF-Tu.GDP + 9 RF1_mono_inact + 9 RF3_mono.GDP_inact + 9 Rrf_mono_inact + 9 b4227 [aa] + b4227_mRNA_2 + 9 GDP C10H12N5O11P2 + 27 H+ + 27 Phosphate + 9 rib_70 + 9 tyr1_tRNA. tl_term_b4227_9_rib2, no gene assigned.
- 10 RF1_mono + 10 RF3_mono.GDP + 10 Rrf_mono + rib_70_elo2_b4230_10_cplx <-> tl_term_b4230_10_rib_cplx. tl_term_b4230_10_rib1, no gene assigned.
- 10 GTP C10H12N5O14P3 + 20 H2O + tl_term_b4230_10_rib_cplx -> 10 EF-G.GDP + 10 EF-Tu.GDP + 10 RF1_mono_inact + 10 RF3_mono.GDP_inact + 10 Rrf_mono_inact + 10 b4230 [aa] + b4230_mRNA_2 + 10 GDP C10H12N5O11P2 + 30 H+ + 30 Phosphate + 10 rib_70 + 10 thr3_tRNA. tl_term_b4230_10_rib2, no gene assigned.
- b4230_mRNA_2 -> b4230_mRNA_1 + b4230_min_slack + b4230_max_slack. b4230_CONV2, no gene assigned.
- 10 RF2_mono + 10 RF3_mono.GDP + 10 Rrf_mono + rib_70_elo2_b4230_10_cplx <-> tl_term_b4230_10_rib_cplx2. tl_term_b4230_10_rib_RF2_1, no gene assigned.
- 10 GTP C10H12N5O14P3 + 20 H2O + tl_term_b4230_10_rib_cplx2 -> 10 EF-G.GDP + 10 EF-Tu.GDP + 10 RF2_mono_inact + 10 RF3_mono.GDP_inact + 10 Rrf_mono_inact + 10 b4230 [aa] + b4230_mRNA_2 + 10 GDP C10H12N5O11P2 + 30 H+ + 30 Phosphate + 10 rib_70 + 10 thr3_tRNA. tl_term_b4230_10_rib_RF2_2, no gene assigned.
- RF1_mono + RF3_mono.GDP + Rrf_mono + rib_70_elo2_b4230_1_cplx <-> tl_term_b4230_1_rib_cplx. tl_term_b4230_1_rib1, no gene assigned.
- GTP C10H12N5O14P3 + 2 H2O + tl_term_b4230_1_rib_cplx -> EF-G.GDP + EF-Tu.GDP + RF1_mono_inact + RF3_mono.GDP_inact + Rrf_mono_inact + b4230 [aa] + b4230_mRNA_2 + GDP C10H12N5O11P2 + 3 H+ + 3 Phosphate + rib_70 + thr3_tRNA. tl_term_b4230_1_rib2, no gene assigned.
- RF2_mono + RF3_mono.GDP + Rrf_mono + rib_70_elo2_b4230_1_cplx <-> tl_term_b4230_1_rib_cplx2. tl_term_b4230_1_rib_RF2_1, no gene assigned.
- GTP C10H12N5O14P3 + 2 H2O + tl_term_b4230_1_rib_cplx2 -> EF-G.GDP + EF-Tu.GDP + RF2_mono_inact + RF3_mono.GDP_inact + Rrf_mono_inact + b4230 [aa] + b4230_mRNA_2 + GDP C10H12N5O11P2 + 3 H+ + 3 Phosphate + rib_70 + thr3_tRNA. tl_term_b4230_1_rib_RF2_2, no gene assigned.
- 20 RF1_mono + 20 RF3_mono.GDP + 20 Rrf_mono + rib_70_elo2_b4230_20_cplx <-> tl_term_b4230_20_rib_cplx. tl_term_b4230_20_rib1, no gene assigned.
- 20 GTP C10H12N5O14P3 + 40 H2O + tl_term_b4230_20_rib_cplx -> 20 EF-G.GDP + 20 EF-Tu.GDP + 20 RF1_mono_inact + 20 RF3_mono.GDP_inact + 20 Rrf_mono_inact + 20 b4230 [aa] + b4230_mRNA_2 + 20 GDP C10H12N5O11P2 + 60 H+ + 60 Phosphate + 20 rib_70 + 20 thr3_tRNA. tl_term_b4230_20_rib2, no gene assigned.
- 20 RF2_mono + 20 RF3_mono.GDP + 20 Rrf_mono + rib_70_elo2_b4230_20_cplx <-> tl_term_b4230_20_rib_cplx2. tl_term_b4230_20_rib_RF2_1, no gene assigned.
- 20 GTP C10H12N5O14P3 + 40 H2O + tl_term_b4230_20_rib_cplx2 -> 20 EF-G.GDP + 20 EF-Tu.GDP + 20 RF2_mono_inact + 20 RF3_mono.GDP_inact + 20 Rrf_mono_inact + 20 b4230 [aa] + b4230_mRNA_2 + 20 GDP C10H12N5O11P2 + 60 H+ + 60 Phosphate + 20 rib_70 + 20 thr3_tRNA. tl_term_b4230_20_rib_RF2_2, no gene assigned.
- 19 RF1_mono + 19 RF3_mono.GDP + 19 Rrf_mono + rib_70_elo2_b4231_19_cplx <-> tl_term_b4231_19_rib_cplx. tl_term_b4231_19_rib1, no gene assigned.
- 19 GTP C10H12N5O14P3 + 38 H2O + tl_term_b4231_19_rib_cplx -> 19 EF-G.GDP + 19 EF-Tu.GDP + 19 RF1_mono_inact + 19 RF3_mono.GDP_inact + 19 Rrf_mono_inact + 19 b4231 [aa] + b4231_mRNA_2 + 19 GDP C10H12N5O11P2 + 19 gln2_tRNA + 57 H+ + 57 Phosphate + 19 rib_70. tl_term_b4231_19_rib2, no gene assigned.
- b4231_mRNA_2 -> b4231_mRNA_1 + b4231_min_slack + b4231_max_slack. b4231_CONV2, no gene assigned.
- 19 RF2_mono + 19 RF3_mono.GDP + 19 Rrf_mono + rib_70_elo2_b4231_19_cplx <-> tl_term_b4231_19_rib_cplx2. tl_term_b4231_19_rib_RF2_1, no gene assigned.
- 19 GTP C10H12N5O14P3 + 38 H2O + tl_term_b4231_19_rib_cplx2 -> 19 EF-G.GDP + 19 EF-Tu.GDP + 19 RF2_mono_inact + 19 RF3_mono.GDP_inact + 19 Rrf_mono_inact + 19 b4231 [aa] + b4231_mRNA_2 + 19 GDP C10H12N5O11P2 + 19 gln2_tRNA + 57 H+ + 57 Phosphate + 19 rib_70. tl_term_b4231_19_rib_RF2_2, no gene assigned.
- RF1_mono + RF3_mono.GDP + Rrf_mono + rib_70_elo2_b4231_1_cplx <-> tl_term_b4231_1_rib_cplx. tl_term_b4231_1_rib1, no gene assigned.
- GTP C10H12N5O14P3 + 2 H2O + tl_term_b4231_1_rib_cplx -> EF-G.GDP + EF-Tu.GDP + RF1_mono_inact + RF3_mono.GDP_inact + Rrf_mono_inact + b4231 [aa] + b4231_mRNA_2 + GDP C10H12N5O11P2 + gln2_tRNA + 3 H+ + 3 Phosphate + rib_70. tl_term_b4231_1_rib2, no gene assigned.
- RF2_mono + RF3_mono.GDP + Rrf_mono + rib_70_elo2_b4231_1_cplx <-> tl_term_b4231_1_rib_cplx2. tl_term_b4231_1_rib_RF2_1, no gene assigned.
- GTP C10H12N5O14P3 + 2 H2O + tl_term_b4231_1_rib_cplx2 -> EF-G.GDP + EF-Tu.GDP + RF2_mono_inact + RF3_mono.GDP_inact + Rrf_mono_inact + b4231 [aa] + b4231_mRNA_2 + GDP C10H12N5O11P2 + gln2_tRNA + 3 H+ + 3 Phosphate + rib_70. tl_term_b4231_1_rib_RF2_2, no gene assigned.
- 9 RF1_mono + 9 RF3_mono.GDP + 9 Rrf_mono + rib_70_elo2_b4231_9_cplx <-> tl_term_b4231_9_rib_cplx. tl_term_b4231_9_rib1, no gene assigned.
- 9 GTP C10H12N5O14P3 + 18 H2O + tl_term_b4231_9_rib_cplx -> 9 EF-G.GDP + 9 EF-Tu.GDP + 9 RF1_mono_inact + 9 RF3_mono.GDP_inact + 9 Rrf_mono_inact + 9 b4231 [aa] + b4231_mRNA_2 + 9 GDP C10H12N5O11P2 + 9 gln2_tRNA + 27 H+ + 27 Phosphate + 9 rib_70. tl_term_b4231_9_rib2, no gene assigned.
- 9 RF2_mono + 9 RF3_mono.GDP + 9 Rrf_mono + rib_70_elo2_b4231_9_cplx <-> tl_term_b4231_9_rib_cplx2. tl_term_b4231_9_rib_RF2_1, no gene assigned.
- 9 GTP C10H12N5O14P3 + 18 H2O + tl_term_b4231_9_rib_cplx2 -> 9 EF-G.GDP + 9 EF-Tu.GDP + 9 RF2_mono_inact + 9 RF3_mono.GDP_inact + 9 Rrf_mono_inact + 9 b4231 [aa] + b4231_mRNA_2 + 9 GDP C10H12N5O11P2 + 9 gln2_tRNA + 27 H+ + 27 Phosphate + 9 rib_70. tl_term_b4231_9_rib_RF2_2, no gene assigned.
- 19 RF1_mono + 19 RF3_mono.GDP + 19 Rrf_mono + rib_70_elo2_b4232_19_cplx <-> tl_term_b4232_19_rib_cplx. tl_term_b4232_19_rib1, no gene assigned.
- 19 GTP C10H12N5O14P3 + 38 H2O + tl_term_b4232_19_rib_cplx -> 19 EF-G.GDP + 19 EF-Tu.GDP + 19 RF1_mono_inact + 19 RF3_mono.GDP_inact + 19 Rrf_mono_inact + 19 ala1_tRNA + 19 b4232 [aa] + b4232_mRNA_2 + 19 GDP C10H12N5O11P2 + 57 H+ + 57 Phosphate + 19 rib_70. tl_term_b4232_19_rib2, no gene assigned.
- b4232_mRNA_2 -> b4232_mRNA_1 + b4232_min_slack + b4232_max_slack. b4232_CONV2, no gene assigned.
- 19 RF2_mono + 19 RF3_mono.GDP + 19 Rrf_mono + rib_70_elo2_b4232_19_cplx <-> tl_term_b4232_19_rib_cplx2. tl_term_b4232_19_rib_RF2_1, no gene assigned.
- 19 GTP C10H12N5O14P3 + 38 H2O + tl_term_b4232_19_rib_cplx2 -> 19 EF-G.GDP + 19 EF-Tu.GDP + 19 RF2_mono_inact + 19 RF3_mono.GDP_inact + 19 Rrf_mono_inact + 19 ala1_tRNA + 19 b4232 [aa] + b4232_mRNA_2 + 19 GDP C10H12N5O11P2 + 57 H+ + 57 Phosphate + 19 rib_70. tl_term_b4232_19_rib_RF2_2, no gene assigned.
- RF1_mono + RF3_mono.GDP + Rrf_mono + rib_70_elo2_b4232_1_cplx <-> tl_term_b4232_1_rib_cplx. tl_term_b4232_1_rib1, no gene assigned.
- GTP C10H12N5O14P3 + 2 H2O + tl_term_b4232_1_rib_cplx -> EF-G.GDP + EF-Tu.GDP + RF1_mono_inact + RF3_mono.GDP_inact + Rrf_mono_inact + ala1_tRNA + b4232 [aa] + b4232_mRNA_2 + GDP C10H12N5O11P2 + 3 H+ + 3 Phosphate + rib_70. tl_term_b4232_1_rib2, no gene assigned.
- RF2_mono + RF3_mono.GDP + Rrf_mono + rib_70_elo2_b4232_1_cplx <-> tl_term_b4232_1_rib_cplx2. tl_term_b4232_1_rib_RF2_1, no gene assigned.
- GTP C10H12N5O14P3 + 2 H2O + tl_term_b4232_1_rib_cplx2 -> EF-G.GDP + EF-Tu.GDP + RF2_mono_inact + RF3_mono.GDP_inact + Rrf_mono_inact + ala1_tRNA + b4232 [aa] + b4232_mRNA_2 + GDP C10H12N5O11P2 + 3 H+ + 3 Phosphate + rib_70. tl_term_b4232_1_rib_RF2_2, no gene assigned.
- 9 RF1_mono + 9 RF3_mono.GDP + 9 Rrf_mono + rib_70_elo2_b4232_9_cplx <-> tl_term_b4232_9_rib_cplx. tl_term_b4232_9_rib1, no gene assigned.
- 9 GTP C10H12N5O14P3 + 18 H2O + tl_term_b4232_9_rib_cplx -> 9 EF-G.GDP + 9 EF-Tu.GDP + 9 RF1_mono_inact + 9 RF3_mono.GDP_inact + 9 Rrf_mono_inact + 9 ala1_tRNA + 9 b4232 [aa] + b4232_mRNA_2 + 9 GDP C10H12N5O11P2 + 27 H+ + 27 Phosphate + 9 rib_70. tl_term_b4232_9_rib2, no gene assigned.
- 9 RF2_mono + 9 RF3_mono.GDP + 9 Rrf_mono + rib_70_elo2_b4232_9_cplx <-> tl_term_b4232_9_rib_cplx2. tl_term_b4232_9_rib_RF2_1, no gene assigned.
- 9 GTP C10H12N5O14P3 + 18 H2O + tl_term_b4232_9_rib_cplx2 -> 9 EF-G.GDP + 9 EF-Tu.GDP + 9 RF2_mono_inact + 9 RF3_mono.GDP_inact + 9 Rrf_mono_inact + 9 ala1_tRNA + 9 b4232 [aa] + b4232_mRNA_2 + 9 GDP C10H12N5O11P2 + 27 H+ + 27 Phosphate + 9 rib_70. tl_term_b4232_9_rib_RF2_2, no gene assigned.
- 13 RF1_mono + 13 RF3_mono.GDP + 13 Rrf_mono + rib_70_elo2_b4233_13_cplx <-> tl_term_b4233_13_rib_cplx. tl_term_b4233_13_rib1, no gene assigned.
- 13 GTP C10H12N5O14P3 + 26 H2O + tl_term_b4233_13_rib_cplx -> 13 EF-G.GDP + 13 EF-Tu.GDP + 13 RF1_mono_inact + 13 RF3_mono.GDP_inact + 13 Rrf_mono_inact + 13 b4233 [aa] + b4233_mRNA_2 + 13 GDP C10H12N5O11P2 + 13 gln1_tRNA + 39 H+ + 39 Phosphate + 13 rib_70. tl_term_b4233_13_rib2, no gene assigned.
- b4233_mRNA_2 -> b4233_mRNA_1 + b4233_min_slack + b4233_max_slack. b4233_CONV2, no gene assigned.
- 13 RF2_mono + 13 RF3_mono.GDP + 13 Rrf_mono + rib_70_elo2_b4233_13_cplx <-> tl_term_b4233_13_rib_cplx2. tl_term_b4233_13_rib_RF2_1, no gene assigned.
- 13 GTP C10H12N5O14P3 + 26 H2O + tl_term_b4233_13_rib_cplx2 -> 13 EF-G.GDP + 13 EF-Tu.GDP + 13 RF2_mono_inact + 13 RF3_mono.GDP_inact + 13 Rrf_mono_inact + 13 b4233 [aa] + b4233_mRNA_2 + 13 GDP C10H12N5O11P2 + 13 gln1_tRNA + 39 H+ + 39 Phosphate + 13 rib_70. tl_term_b4233_13_rib_RF2_2, no gene assigned.
- RF1_mono + RF3_mono.GDP + Rrf_mono + rib_70_elo2_b4233_1_cplx <-> tl_term_b4233_1_rib_cplx. tl_term_b4233_1_rib1, no gene assigned.
- GTP C10H12N5O14P3 + 2 H2O + tl_term_b4233_1_rib_cplx -> EF-G.GDP + EF-Tu.GDP + RF1_mono_inact + RF3_mono.GDP_inact + Rrf_mono_inact + b4233 [aa] + b4233_mRNA_2 + GDP C10H12N5O11P2 + gln1_tRNA + 3 H+ + 3 Phosphate + rib_70. tl_term_b4233_1_rib2, no gene assigned.
- RF2_mono + RF3_mono.GDP + Rrf_mono + rib_70_elo2_b4233_1_cplx <-> tl_term_b4233_1_rib_cplx2. tl_term_b4233_1_rib_RF2_1, no gene assigned.
- GTP C10H12N5O14P3 + 2 H2O + tl_term_b4233_1_rib_cplx2 -> EF-G.GDP + EF-Tu.GDP + RF2_mono_inact + RF3_mono.GDP_inact + Rrf_mono_inact + b4233 [aa] + b4233_mRNA_2 + GDP C10H12N5O11P2 + gln1_tRNA + 3 H+ + 3 Phosphate + rib_70. tl_term_b4233_1_rib_RF2_2, no gene assigned.
- 26 RF1_mono + 26 RF3_mono.GDP + 26 Rrf_mono + rib_70_elo2_b4233_26_cplx <-> tl_term_b4233_26_rib_cplx. tl_term_b4233_26_rib1, no gene assigned.
- 26 GTP C10H12N5O14P3 + 52 H2O + tl_term_b4233_26_rib_cplx -> 26 EF-G.GDP + 26 EF-Tu.GDP + 26 RF1_mono_inact + 26 RF3_mono.GDP_inact + 26 Rrf_mono_inact + 26 b4233 [aa] + b4233_mRNA_2 + 26 GDP C10H12N5O11P2 + 26 gln1_tRNA + 78 H+ + 78 Phosphate + 26 rib_70. tl_term_b4233_26_rib2, no gene assigned.
- 26 RF2_mono + 26 RF3_mono.GDP + 26 Rrf_mono + rib_70_elo2_b4233_26_cplx <-> tl_term_b4233_26_rib_cplx2. tl_term_b4233_26_rib_RF2_1, no gene assigned.
- 26 GTP C10H12N5O14P3 + 52 H2O + tl_term_b4233_26_rib_cplx2 -> 26 EF-G.GDP + 26 EF-Tu.GDP + 26 RF2_mono_inact + 26 RF3_mono.GDP_inact + 26 Rrf_mono_inact + 26 b4233 [aa] + b4233_mRNA_2 + 26 GDP C10H12N5O11P2 + 26 gln1_tRNA + 78 H+ + 78 Phosphate + 26 rib_70. tl_term_b4233_26_rib_RF2_2, no gene assigned.
- RF1_mono + RF3_mono.GDP + Rrf_mono + rib_70_elo2_b4237_1_cplx <-> tl_term_b4237_1_rib_cplx. tl_term_b4237_1_rib1, no gene assigned.
- GTP C10H12N5O14P3 + 2 H2O + tl_term_b4237_1_rib_cplx -> EF-G.GDP + EF-Tu.GDP + RF1_mono_inact + RF3_mono.GDP_inact + Rrf_mono_inact + arg1_tRNA + b4237 [aa] + b4237_mRNA_2 + GDP C10H12N5O11P2 + 3 H+ + 3 Phosphate + rib_70. tl_term_b4237_1_rib2, no gene assigned.
- b4237_mRNA_2 -> b4237_mRNA_1 + b4237_min_slack + b4237_max_slack. b4237_CONV2, no gene assigned.
- 4 RF1_mono + 4 RF3_mono.GDP + 4 Rrf_mono + rib_70_elo2_b4237_4_cplx <-> tl_term_b4237_4_rib_cplx. tl_term_b4237_4_rib1, no gene assigned.
- 4 GTP C10H12N5O14P3 + 8 H2O + tl_term_b4237_4_rib_cplx -> 4 EF-G.GDP + 4 EF-Tu.GDP + 4 RF1_mono_inact + 4 RF3_mono.GDP_inact + 4 Rrf_mono_inact + 4 arg1_tRNA + 4 b4237 [aa] + b4237_mRNA_2 + 4 GDP C10H12N5O11P2 + 12 H+ + 12 Phosphate + 4 rib_70. tl_term_b4237_4_rib2, no gene assigned.
- 9 RF1_mono + 9 RF3_mono.GDP + 9 Rrf_mono + rib_70_elo2_b4237_9_cplx <-> tl_term_b4237_9_rib_cplx. tl_term_b4237_9_rib1, no gene assigned.
- 9 GTP C10H12N5O14P3 + 18 H2O + tl_term_b4237_9_rib_cplx -> 9 EF-G.GDP + 9 EF-Tu.GDP + 9 RF1_mono_inact + 9 RF3_mono.GDP_inact + 9 Rrf_mono_inact + 9 arg1_tRNA + 9 b4237 [aa] + b4237_mRNA_2 + 9 GDP C10H12N5O11P2 + 27 H+ + 27 Phosphate + 9 rib_70. tl_term_b4237_9_rib2, no gene assigned.
- RF1_mono + RF3_mono.GDP + Rrf_mono + rib_70_elo2_b4238_1_cplx <-> tl_term_b4238_1_rib_cplx. tl_term_b4238_1_rib1, no gene assigned.
- GTP C10H12N5O14P3 + 2 H2O + tl_term_b4238_1_rib_cplx -> EF-G.GDP + EF-Tu.GDP + RF1_mono_inact + RF3_mono.GDP_inact + Rrf_mono_inact + b4238 [aa] + b4238_mRNA_2 + GDP C10H12N5O11P2 + gly1_tRNA + 3 H+ + 3 Phosphate + rib_70. tl_term_b4238_1_rib2, no gene assigned.
- b4238_mRNA_2 -> b4238_mRNA_1 + b4238_min_slack + b4238_max_slack. b4238_CONV2, no gene assigned.
- RF2_mono + RF3_mono.GDP + Rrf_mono + rib_70_elo2_b4238_1_cplx <-> tl_term_b4238_1_rib_cplx2. tl_term_b4238_1_rib_RF2_1, no gene assigned.
- GTP C10H12N5O14P3 + 2 H2O + tl_term_b4238_1_rib_cplx2 -> EF-G.GDP + EF-Tu.GDP + RF2_mono_inact + RF3_mono.GDP_inact + Rrf_mono_inact + b4238 [aa] + b4238_mRNA_2 + GDP C10H12N5O11P2 + gly1_tRNA + 3 H+ + 3 Phosphate + rib_70. tl_term_b4238_1_rib_RF2_2, no gene assigned.
- 20 RF1_mono + 20 RF3_mono.GDP + 20 Rrf_mono + rib_70_elo2_b4238_20_cplx <-> tl_term_b4238_20_rib_cplx. tl_term_b4238_20_rib1, no gene assigned.
- 20 GTP C10H12N5O14P3 + 40 H2O + tl_term_b4238_20_rib_cplx -> 20 EF-G.GDP + 20 EF-Tu.GDP + 20 RF1_mono_inact + 20 RF3_mono.GDP_inact + 20 Rrf_mono_inact + 20 b4238 [aa] + b4238_mRNA_2 + 20 GDP C10H12N5O11P2 + 20 gly1_tRNA + 60 H+ + 60 Phosphate + 20 rib_70. tl_term_b4238_20_rib2, no gene assigned.
- 20 RF2_mono + 20 RF3_mono.GDP + 20 Rrf_mono + rib_70_elo2_b4238_20_cplx <-> tl_term_b4238_20_rib_cplx2. tl_term_b4238_20_rib_RF2_1, no gene assigned.
- 20 GTP C10H12N5O14P3 + 40 H2O + tl_term_b4238_20_rib_cplx2 -> 20 EF-G.GDP + 20 EF-Tu.GDP + 20 RF2_mono_inact + 20 RF3_mono.GDP_inact + 20 Rrf_mono_inact + 20 b4238 [aa] + b4238_mRNA_2 + 20 GDP C10H12N5O11P2 + 20 gly1_tRNA + 60 H+ + 60 Phosphate + 20 rib_70. tl_term_b4238_20_rib_RF2_2, no gene assigned.
- 41 RF1_mono + 41 RF3_mono.GDP + 41 Rrf_mono + rib_70_elo2_b4238_41_cplx <-> tl_term_b4238_41_rib_cplx. tl_term_b4238_41_rib1, no gene assigned.
- 41 GTP C10H12N5O14P3 + 82 H2O + tl_term_b4238_41_rib_cplx -> 41 EF-G.GDP + 41 EF-Tu.GDP + 41 RF1_mono_inact + 41 RF3_mono.GDP_inact + 41 Rrf_mono_inact + 41 b4238 [aa] + b4238_mRNA_2 + 41 GDP C10H12N5O11P2 + 41 gly1_tRNA + 123 H+ + 123 Phosphate + 41 rib_70. tl_term_b4238_41_rib2, no gene assigned.
- 41 RF2_mono + 41 RF3_mono.GDP + 41 Rrf_mono + rib_70_elo2_b4238_41_cplx <-> tl_term_b4238_41_rib_cplx2. tl_term_b4238_41_rib_RF2_1, no gene assigned.
- 41 GTP C10H12N5O14P3 + 82 H2O + tl_term_b4238_41_rib_cplx2 -> 41 EF-G.GDP + 41 EF-Tu.GDP + 41 RF2_mono_inact + 41 RF3_mono.GDP_inact + 41 Rrf_mono_inact + 41 b4238 [aa] + b4238_mRNA_2 + 41 GDP C10H12N5O11P2 + 41 gly1_tRNA + 123 H+ + 123 Phosphate + 41 rib_70. tl_term_b4238_41_rib_RF2_2, no gene assigned.
- 16 RF1_mono + 16 RF3_mono.GDP + 16 Rrf_mono + rib_70_elo2_b4239_16_cplx <-> tl_term_b4239_16_rib_cplx. tl_term_b4239_16_rib1, no gene assigned.
- 16 GTP C10H12N5O14P3 + 32 H2O + tl_term_b4239_16_rib_cplx -> 16 EF-G.GDP + 16 EF-Tu.GDP + 16 RF1_mono_inact + 16 RF3_mono.GDP_inact + 16 Rrf_mono_inact + 16 b4239 [aa] + b4239_mRNA_2 + 16 GDP C10H12N5O11P2 + 48 H+ + 16 lys1_tRNA + 48 Phosphate + 16 rib_70. tl_term_b4239_16_rib2, no gene assigned.
- b4239_mRNA_2 -> b4239_mRNA_1 + b4239_min_slack + b4239_max_slack. b4239_CONV2, no gene assigned.
- 16 RF2_mono + 16 RF3_mono.GDP + 16 Rrf_mono + rib_70_elo2_b4239_16_cplx <-> tl_term_b4239_16_rib_cplx2. tl_term_b4239_16_rib_RF2_1, no gene assigned.
- 16 GTP C10H12N5O14P3 + 32 H2O + tl_term_b4239_16_rib_cplx2 -> 16 EF-G.GDP + 16 EF-Tu.GDP + 16 RF2_mono_inact + 16 RF3_mono.GDP_inact + 16 Rrf_mono_inact + 16 b4239 [aa] + b4239_mRNA_2 + 16 GDP C10H12N5O11P2 + 48 H+ + 16 lys1_tRNA + 48 Phosphate + 16 rib_70. tl_term_b4239_16_rib_RF2_2, no gene assigned.
- RF1_mono + RF3_mono.GDP + Rrf_mono + rib_70_elo2_b4239_1_cplx <-> tl_term_b4239_1_rib_cplx. tl_term_b4239_1_rib1, no gene assigned.